KBase model GCF_000178835.2: Pentose phosphate pathway
Organism: Cellulosilyticum lentocellum DSM 5427
12 reactions and 13 genes.
The model file names no subsystems; reactions are grouped by the subsystem or pathway that their identifiers have in BiGG, VMH, KEGG or MetaCyc, so a group may be only a fragment of its pathway.

- ATP + D-Ribose ⇌ ADP + H+ + ribose-5-phosphate in the cytosol. ATP:D-ribose 5-phosphotransferase (EC 2.7.1.15), encoded by CLOLE_RS06775. KEGG R01051.
- ribose-5-phosphate ⇌ D-Ribulose5-phosphate in the cytosol. D-ribose-5-phosphate aldose-ketose-isomerase (EC 5.3.1.6), encoded by CLOLE_RS18470. KEGG R01056.
- D-Ribulose5-phosphate ⇌ D-Xylulose5-phosphate in the cytosol. D-Ribulose-5-phosphate 3-epimerase (EC 5.1.3.1), encoded by CLOLE_RS09045. KEGG R01529.
- Glyceraldehyde3-phosphate + Sedoheptulose7-phosphate ⇌ ribose-5-phosphate + D-Xylulose5-phosphate in the cytosol. Sedoheptulose-7-phosphate:D-glyceraldehyde-3-phosphate glycolaldehyde transferase (EC 2.2.1.1), encoded by CLOLE_RS03090 and CLOLE_RS17490. KEGG R01641.
- ATP + ribose-5-phosphate ⇌ AMP + H+ + PRPP in the cytosol. ATP:D-ribose-5-phosphate diphosphotransferase (EC 2.7.6.1), encoded by CLOLE_RS07870 and CLOLE_RS05680. KEGG R01049.
- Ribose 1-phosphate ⇌ ribose-5-phosphate in the cytosol. D-Ribose 1,5-phosphomutase (EC 5.4.2.2, 5.4.2.7), encoded by CLOLE_RS11470. KEGG R01057.
- ATP + 2-keto-3-deoxygluconate ⇌ ADP + H+ + 2-Keto-3-deoxy-6-phosphogluconate in the cytosol. ATP:2-dehydro-3-deoxy-D-gluconate 6-phosphotransferase (EC 2.7.1.178, 2.7.1.45), encoded by CLOLE_RS19330 and CLOLE_RS19325. KEGG R01541.
- 2-Keto-3-deoxy-6-phosphogluconate ⇌ Pyruvate + Glyceraldehyde3-phosphate in the cytosol. 2-dehydro-3-deoxy-D-gluconate-6-phosphate D-glyceraldehyde-3-phosphate-lyase (EC 4.1.2.-, 4.1.2.14), encoded by CLOLE_RS19335. KEGG R05605.
- Glyceraldehyde3-phosphate + Sedoheptulose7-phosphate ⇌ D-fructose-6-phosphate + D-Erythrose4-phosphate in the cytosol. sedoheptulose-7-phosphate:D-glyceraldehyde-3-phosphate glyceronetransferase (EC 2.2.1.2), encoded by CLOLE_RS03085. KEGG R08575.
- deoxyribose-5-phosphate ⇌ Acetaldehyde + Glyceraldehyde3-phosphate in the cytosol. 2-deoxy-D-ribose-5-phosphate acetaldehyde-lyase (D-glyceraldehyde-3-phosphate-forming) (EC 4.1.2.4), encoded by CLOLE_RS05960. KEGG R01066.
- deoxyribose-1-phosphate ⇌ deoxyribose-5-phosphate in the cytosol. 2-Deoxy-D-ribose 1-phosphate 1,5-phosphomutase (EC 5.4.2.7), encoded by CLOLE_RS11470. KEGG R02749.
- ADP + H+ + deoxyribose-5-phosphate ⇌ ATP + Thyminose in the cytosol. Deoxyribokinase (EC 2.7.1.15), encoded by CLOLE_RS06775. KEGG R02750.